Cholesterol biosynthesis 2 in Homo sapiens
Subsystem of ecModel (SysBioChalmers/EnzymeConstrained_humanModels), a genome-scale metabolic model of Homo sapiens. It holds 4 reactions and 3 genes.

1. (No1)
   5alpha-cholesta-7,24-dien-3beta-ol [cytosol] + H+ [cytosol] + NADPH [cytosol] + 0.0016244 prot_Q15392 [extracellular] => lathosterol [cytosol] + NADP+ [cytosol]
   Genes: DHCR24

2. (No1)
   H+ [cytosol] + lathosterol [cytosol] + NADH [cytosol] + O2 [cytosol] + 0.00079365 prot_O75845 [extracellular] => 2 H2O [cytosol] + NAD+ [cytosol] + provitamin D3 [cytosol]
   Genes: SC5D

3. (No1)
   H+ [cytosol] + NADPH [cytosol] + provitamin D3 [cytosol] + 0.50547 prot_Q9UBM7 [extracellular] => cholesterol [cytosol] + NADP+ [cytosol]
   Genes: DHCR7

4. (No1)
   H+ [cytosol] + lathosterol [cytosol] + NADPH [cytosol] + O2 [cytosol] + 0.00079365 prot_O75845 [extracellular] => 2 H2O [cytosol] + NADP+ [cytosol] + provitamin D3 [cytosol]
   Genes: SC5D

Genes: DHCR24, SC5D, DHCR7